Aromatic compound catabolism in Pseudomonas aeruginosa PAO1
Subsystem of pseudomodel (karthik1290/Metrec), a genome-scale metabolic model of Pseudomonas aeruginosa PAO1. It holds 20 reactions and 27 genes.

1. 3-oxoadipyl-CoA thiolase
   CoA + 3-Oxoadipyl-CoA -> Acetyl-CoA + Succinyl-CoA  (cytoplasm or cytosol)
   Genes: pcaF

2. 4-Hydroxybenzoate transport
   4-Hydroxybenzoate [extracellular or Extraorganism] + H+ [extracellular or Extraorganism] <-> H+ [cytoplasm or cytosol] + 4-Hydroxybenzoate [cytoplasm or cytosol]
   Genes: pcaK

3. 4-hydroxybenzoate 3-monooxygenase, EC 1.14.13.2
   O2 + H+ + NADPH + 4-Hydroxybenzoate -> H2O + NADP+ + 3,4-Dihydroxybenzoate  (cytoplasm or cytosol)
   Genes: pobA

4. Protocatechuate 3,4-dioxygenase, EC 1.13.11.3
   O2 + 3,4-Dihydroxybenzoate -> 2 H+ + 3-Carboxy-cis,cis-muconate  (cytoplasm or cytosol)
   Genes: pcaG or pcaH

5. 3-carboxy-cis,cis-muconate cycloisomerase, EC 5.5.1.2
   H+ + 3-Carboxy-cis,cis-muconate <-> 2-Carboxy-2,5-dihydro-5-oxofuran-2-acetate  (cytoplasm or cytosol)
   Genes: pcaB

6. 4-carboxymuconolactone decarboxylase, EC 4.1.1.44
   H+ + 2-Carboxy-2,5-dihydro-5-oxofuran-2-acetate <-> CO2 + 5-Oxo-4,5-dihydrofuran-2-acetate  (cytoplasm or cytosol)
   Genes: pcaC or PA4486

7. Muconolactone delta-isomerase, EC 5.3.3.4
   2,5-Dihydro-5-oxofuran-2-acetate <-> 5-Oxo-4,5-dihydrofuran-2-acetate  (cytoplasm or cytosol)
   Genes: catC

8. 3-oxoadipate enol-lactonase, EC 3.1.1.24
   H2O + 5-Oxo-4,5-dihydrofuran-2-acetate <-> H+ + 3-Oxoadipate  (cytoplasm or cytosol)
   Genes: pcaD

9. 4-hydroxyphenylacetate 3-monooxygenase
   O2 + H+ + NADH + 4-Hydroxyphenylacetate <-> H2O + NAD+ + 3,4-Dihydroxyphenylacetate  (cytoplasm or cytosol)
   Genes: hpaA or hpaC

10. homoprotocatechuate 2,3-dioxygenase
   O2 + 3,4-Dihydroxyphenylacetate <-> 2 H+ + 5-Carboxymethyl-2-hydroxymuconate semialdehyde  (cytoplasm or cytosol)
   Genes: hpcB

11. 5-carboxy-2-hydroxymuconate semialdehyde dehydrogenase
   H2O + NAD+ + 5-Carboxymethyl-2-hydroxymuconate semialdehyde <-> H+ + NADH + 5-Carboxymethyl-2-hydroxymuconate  (cytoplasm or cytosol)
   Genes: hpcC

12. 2-oxoglutarate transport in via proton symport
   H+ [extracellular or Extraorganism] + 2-Oxoglutarate [extracellular or Extraorganism] -> H+ [cytoplasm or cytosol] + 2-Oxoglutarate [cytoplasm or cytosol]
   Genes: pcaT

13. Benzoate dioxygenase (complex), EC 1.14.12.10
   O2 + 2 H+ + NADH + Benzoate -> NAD+ + cis-1,2-dihydroxycyclohexa-3,5-diene-1-carboxylate  (cytoplasm or cytosol)
   Genes: xylY or xylZ or xylX

14. benzoylformate decarboxylase
   alpha-Oxo-benzeneacetic acid <-> CO2 + Benzaldehyde  (cytoplasm or cytosol)
   Genes: mdlC

15. Catechol 1,2-dioxygenase, EC 1.13.11.1
   O2 + Catechol -> cis,cis-muconate  (cytoplasm or cytosol)
   Genes: catA

16. Muconate cycloisomerase, EC 5.5.1.1
   2,5-Dihydro-5-oxofuran-2-acetate <-> H+ + cis,cis-muconate  (cytoplasm or cytosol)
   Genes: catB

17. homogentisate 1,2-dioxygenase, EC 1.13.11.5
   O2 + Homogentisate -> H+ + 4-Maleylacetoacetate  (cytoplasm or cytosol)
   Genes: hmgA

18. maleylacetoacetate isomerase, EC 5.2.1.2
   4-Maleylacetoacetate -> 4-Fumarylacetoacetate  (cytoplasm or cytosol)
   Genes: PA2473 or maiA or PA1655 or PA3035

19. fumarylacetoacetase, EC 3.7.1.2
   H2O + 4-Fumarylacetoacetate -> H+ + Acetoacetate + Fumarate  (cytoplasm or cytosol)
   Genes: fahA

20. 2-oxohexanedioic acid transport in via proton symport
   H+ [extracellular or Extraorganism] + 2-oxohexanedioic acid [extracellular or Extraorganism] -> H+ [cytoplasm or cytosol] + 2-oxohexanedioic acid [cytoplasm or cytosol]
   Genes: pcaT

Genes: pcaF, pcaK, hpaA, hpaC, hpcC, pcaT, xylY, xylZ, xylX, mdlC, catA, catB, catC, fahA, hmgA, hpcB, PA2473, maiA, PA1655, PA3035, pcaB, pcaC, PA4486, pcaD, pcaG, pcaH, pobA